One subsystem of output_orthofinder_from_IAI1 (PaulineGHG/aucomana), a genome-scale metabolic model of an organism or community that the file does not name: 3 reactions and 2 genes.

reaction | equation | compartment | EC | gene rule | PMID
dethiobiotin synthetase | (7R,8S)-diaminononanoate + CO2 + ATP => dethiobiotin + phosphate + ADP + 3 H+ | cytosol | - | UTI89_C0776 | -
biotin synthase | S-adenosyl-L-methionine + a sulfurated + dethiobiotin + 2 a reduced [2Fe-2S] ferredoxin + H+ => an unsulfurated + 4,5-secobiotin + 5'-deoxyadenosine + L-methionine + 2 an oxidized [2Fe-2S] ferredoxin | cytosol | - | UTI89_C0773 | -
biotin synthase | S-adenosyl-L-methionine + 4,5-secobiotin => biotin + 5'-deoxyadenosine + L-methionine + H+ | cytosol | - | UTI89_C0773 | -

Subsystem: biotin biosynthesis from 8-amino-7-oxononanoate II